A KEGG organism pathway
Organism: Streptococcus pyogenes MGAS8232 (serotype M18) (Prokaryotes > Bacteria > Bacilli > Streptococcus)
Derived from the reference map by orthology, which does not show that the pathway is active here.

## Reactions
  Pyridoxal => Pyridoxal phosphate. ATP + Pyridoxal <=> ADP + Pyridoxal phosphate (R00174, EC 2.7.1.35). Catalysed by pyridoxine kinase: pdxK (spyM18_1160), thiD (spyM18_1965).
  Pyridoxine => Pyridoxine phosphate. ATP + Pyridoxine <=> ADP + Pyridoxine phosphate (R01909, EC 2.7.1.35). Catalysed by pyridoxine kinase: pdxK, thiD.
  Pyridoxamine => Pyridoxamine phosphate. ATP + Pyridoxamine <=> ADP + Pyridoxamine phosphate (R02493, EC 2.7.1.35). Catalysed by pyridoxine kinase: pdxK, thiD.

The pathway described above: Vitamin B6 metabolism - Streptococcus pyogenes MGAS8232 (serotype M18)
KEGG pathway spm00750
Class: Metabolism > Metabolism of cofactors and vitamins
